# Base excision repair - Paenibacillus polymyxa E681
KEGG pathway ppy03410
Organism: Paenibacillus polymyxa E681 (Prokaryotes > Bacteria > Bacilli > Paenibacillus)
The steps and any description are KEGG's general ones. This genome's genes are matched to them by orthology.
Class: Genetic Information Processing > Replication and repair

Genes
  PPE_02653: endonuclease III [K10773; EC 3.2.2.-, 4.2.99.18]
  PPE_03001: uracil-DNA glycosylase [K03648; EC 3.2.2.27]
  PPE_00694: adenine glycosylase [K03575; EC 3.2.2.31]
  PPE_01597: formamidopyrimidine-DNA glycosylase [K10563; EC 3.2.2.23, 4.2.99.18]
  PPE_02559: formamidopyrimidine-DNA glycosylase [K10563; EC 3.2.2.23, 4.2.99.18]
  PPE_03947: 3-methyladenine DNA glycosylase [K01247; EC 3.2.2.21]
  PPE_01010: DNA glycosylase [K03649; EC 3.2.2.28]
  PPE_03694: exodeoxyribonuclease III [K01142; EC 3.1.11.2]
  PPE_01267: deoxyribonuclease IV [K01151; EC 3.1.21.2]
  PPE_02558: endonuclease IV [K01151; EC 3.1.21.2]
  PPE_01596: DNA polymerase I [K02335; EC 2.7.7.7]
  PPE_03618: single-stranded DNA exonuclease [K07462; EC 3.1.-.-]
  PPE_04319: NAD-dependent DNA ligase LigA [K01972; EC 6.5.1.2]
